One subsystem of AGORA2 Anaerotruncus colihominis DSM 17241, a genome-scale metabolic model of Anaerotruncus colihominis DSM 17241, version 2.01: 11 reactions and 9 genes.

1. Meso-diaminopimelate D-dehydrogenase, EC 1.4.1.16
   meso-2,6-Diaminoheptanedioate + H2O + NADP+ <=> H+ + L-2-Amino-6-oxopimelate + NADPH + Ammonium  (cytosol)
   Genes: 445972.6.1049.peg

2. dihydrofolate synthase, EC 6.3.2.12
   ATP + Dihydropteroate + L-glutamate => ADP + 7,8-Dihydrofolate + H+ + phosphate  (cytosol)
   Genes: 445972.6.1843_11_19.peg

3. dihydrofolate reductase, EC 1.5.1.3
   7,8-Dihydrofolate + NADP+ <=> Folate + NADPH  (cytosol)
   Genes: 445972.6.peg.3604

4. Dihydrofolate Reductase, EC 1.5.1.3
   7,8-Dihydrofolate + H+ + NADPH <=> NADP+ + 5,6,7,8-Tetrahydrofolate  (cytosol)
   Genes: 445972.6.3604_12.peg

5. TetrahydrofolateL-glutamate gamma-ligase (ADP-forming), EC 6.3.2.17
   ATP + L-glutamate + 5,6,7,8-Tetrahydrofolate => ADP + H+ + phosphate + Tetrahydrofolyl-[Glu](2)  (cytosol)
   Genes: 445972.6.1843_11_19.peg

6. Formate-Tetrahydrofolate Ligase, EC 6.3.2.17
   ATP + Formate + 5,6,7,8-Tetrahydrofolate => 10-Formyltetrahydrofolate + ADP + phosphate  (cytosol)
   Genes: 445972.6.peg.3263

7. Folylpolyglutamate Synthetase (10Fthf), EC 6.3.2.17
   10-Formyltetrahydrofolate + ATP + 4 L-glutamate => 10-formyltetrahydrofolate-[Glu](5) + ADP + 3 H2O + H+ + phosphate  (cytosol)
   Genes: 445972.6.peg.1843

8. Methenyltetrahydrofolate Cyclohydrolase, EC 3.5.4.9
   H2O + 5,10-Methenyltetrahydrofolate <=> 10-Formyltetrahydrofolate + H+  (cytosol)
   Genes: 445972.6.peg.2104 or 445972.6.peg.3263

9. 5-Formethyltetrahydrofolate Cyclo-Ligase, EC 6.3.3.2
   5-formyltetrahydrofolate(2-) + ATP => ADP + 5,10-Methenyltetrahydrofolate + phosphate  (cytosol)
   Genes: 445972.6.peg.72

10. Methylenetetrahydrofolate Dehydrogenase (NADP), EC 1.5.1.5
   5,10-Methylenetetrahydrofolate + NADP+ <=> 5,10-Methenyltetrahydrofolate + NADPH  (cytosol)
   Genes: 445972.6.peg.2104

11. methylenetetrahydrofolate reductase NADPH2, EC 1.5.1.20
   5-Methyltetrahydrofolate + NADP+ <=> 2 H+ + 5,10-Methylenetetrahydrofolate + NADPH  (cytosol)
   Genes: 445972.6.peg.2990

Subsystem: Folate metabolism